AGORA2 Escherichia coli KTE11: Biotin metabolism
Organism: Escherichia coli KTE11
17 reactions and 9 genes.

- L-alanine + H+ + Pimeloyl-CoA <=> 8-Amino-7-oxononanoate + CO2 + CoA in the cytosol. 8-amino-7-oxononanoate synthase (EC 2.3.1.47), no gene assigned. MetaNetX MNXR733.
- 8-Amino-7-oxononanoate + S-Adenosyl-L-methionine <=> S-Adenosyl-4-methylthio-2-oxobutanoate + 7,8-Diaminononanoate in the cytosol. adenosylmethionine-8-amino-7-oxononanoate transaminase (EC 2.6.1.62), encoded by 1169331.3.540.peg. MetaNetX MNXR700.
- ATP + CO2 + 7,8-Diaminononanoate => ADP + Dethiobiotin + 3 H+ + phosphate in the cytosol. dethiobiotin synthase (EC 6.3.3.3), encoded by 1169331.3.1228.peg or 1169331.3.544.peg. MetaNetX MNXR1455.
- S-Adenosyl-L-methionine + Dethiobiotin + Sulfur => Biotin + 5-Deoxyadenosine + H+ + L-methionine in the cytosol. Biotin synthase (EC 2.8.1.6), encoded by 1169331.3.541.peg. MetaNetX MNXR81823.
- d-biotin d-sulfoxide + H+ + NADH => Biotin + H2O + NAD+ in the cytosol. Biotin sulfoxide reductase (EC 1.-.-.-), encoded by WCO_RS05100. MetaNetX MNXR26767.
- d-biotin d-sulfoxide + H+ + NADPH => Biotin + H2O + NADP+ in the cytosol. Biotin sulfoxide reductase (EC 1.-.-.-), encoded by WCO_RS05100. MetaNetX MNXR26768.
- Holocarboxylase (biotin covalent bound to Lys residue of apoC) + ATP + Bicarbonate => ADP + Carboxybiotin-carboxyl-carrier protein + H+ + phosphate in the cytosol. biotin-carboxyl-carrier-protein:carbon-dioxide ligase (ADP-forming), encoded by WCO_RS06525 and WCO_RS02840 and unknown gene and WCO_RS06530.
- S-Adenosyl-L-methionine + Malonyl-CoA => S-Adenosyl-L-homocysteine + Malonyl-CoA methyl ester in the cytosol. Malonyl-CoA methyltransferase BioC (EC 2.1.1.197), no gene assigned.
- H+ + Malonyl-[acyl-carrier protein] + Malonyl-CoA methyl ester => 3-ketoglutaryl-ACP methyl ester + CO2 + CoA in the cytosol. Malonyl-CoA condensation catalyzed by FabH, no gene assigned.
- 3-ketoglutaryl-ACP methyl ester + H+ + NADPH => 3-hydroxyglutaryl-ACP methyl ester + NADP+ in the cytosol. 3-ketoacyl-ACP-reductase (FabG), no gene assigned.
- 3-hydroxyglutaryl-ACP methyl ester => Enoylglutaryl-ACP methyl ester + H2O in the cytosol. 3-hydroxyacyl-ACP-dehydratase (FabZ), no gene assigned.
- Enoylglutaryl-ACP methyl ester + H+ + NADPH => Glutaryl-ACP methyl ester + NADP+ in the cytosol. Enoyl-ACP-reductase (FabI), no gene assigned.
- Glutaryl-ACP methyl ester + H+ + Malonyl-[acyl-carrier protein] => 3-ketopimeloyl-ACP methyl ester + acyl carrier protein + CO2 in the cytosol. Glutaryl-ACP condensation catalyzed by FabB or FabF, no gene assigned.
- 3-ketopimeloyl-ACP methyl ester + H+ + NADPH => 3-hydroxypimeloyl-ACP methyl ester + NADP+ in the cytosol. 3-ketoacyl-ACP-reductase (FabG), no gene assigned.
- 3-hydroxypimeloyl-ACP methyl ester => Enoylpimeloyl-ACP methyl ester + H2O in the cytosol. 3-hydroxyacyl-ACP-dehydratase (FabZ), no gene assigned.
- Enoylpimeloyl-ACP methyl ester + H+ + NADPH => NADP+ + Pimeloyl-ACP methyl ester in the cytosol. Enoyl-ACP-reductase (FabI), no gene assigned.
- H2O + Pimeloyl-ACP methyl ester => H+ + methanol + Pimeloyl-ACP in the cytosol. Cleavage of ester from pimeloyl-ACP methyl ester (BioH) (EC 3.1.1.85), encoded by 1169331.3.3051_4.peg.